Cardiolipin Biosynthesis CL(18:4(6Z,9Z,12Z,15Z)/14:0/18:1(9Z)/18:0) (SMP0218910)

Organism: Homo sapiens
Category: Metabolic

Summary:
Cardiolipin (CL) is an important component of the inner mitochondrial membrane where it constitutes about 20% of the total lipid composition. It is essential for the optimal function of numerous enzymes that are involved in mitochondrial energy metabolism (Wikipedia). Cardiolipin biosynthesis occurs mainly in the mitochondria, but there also exists an alternative synthesis route for CDP-diacylglycerol that takes place in the endoplasmic reticulum. This second route may supplement this pathway. All membrane-localized enzymes are coloured dark green in the image. First, dihydroxyacetone phosphate (or glycerone phosphate) from glycolysis is used by the cytosolic enzyme glycerol-3-phosphate dehydrogenase [NAD(+)] to synthesize sn-glycerol 3-phosphate. Second, the mitochondrial outer membrane enzyme glycerol-3-phosphate acyltransferase esterifies an acyl-group to the sn-1 position of sn-glycerol 3-phosphate to form 1-acyl-sn-glycerol 3-phosphate (lysophosphatidic acid or LPA). Third, the enzyme 1-acyl-sn-glycerol-3-phosphate acyltransferase converts LPA into phosphatidic acid (PA or 1,2-diacyl-sn-glycerol 3-phosphate) by esterifying an acyl-group to the sn-2 position of the glycerol backbone. PA is then transferred to the inner mitochondrial membrane to continue cardiolipin synthesis. Fourth, magnesium-dependent phosphatidate cytidylyltransferase catalyzes the conversion of PA into CDP-diacylglycerol. Fifth, CDP-diacylglycerol--glycerol-3-phosphate 3-phosphatidyltransferase synthesizes phosphatidylglycerophosphate (PGP). Sixth, phosphatidylglycerophosphatase and protein-tyrosine phosphatase dephosphorylates PGP to form phosphatidylglycerol (PG). Last, cardiolipin synthase catalyzes the synthesis of cardiolipin by transferring a phosphatidyl group from a second CDP-diacylglycerol to PG. It requires a divalent metal cation cofactor.

References:
PMID 16678169, PMID 21173190, PMID 22409430, PMID 18238778, PMID 16460752, PMID 24549054, PMID 7772607, PMID 14702039, PMID 17974005